Phosphatidylethanolamine Biosynthesis PE(20:3(8Z,11Z,14Z)/22:5(4Z,7Z,10Z,13Z,16Z)) (SMP0071637, PW072653)

Organism: Mus musculus
Category: Metabolite Pathway / Metabolic
Propagated by homology from PW016415

Description:
Phosphatidylethanolamines (PE) are a class of phospholipids that incorporate a phosphoric acid headgroup into a diacylglycerol backbone. They are the second most abundant phospholipid in eukaryotic cell membranes, and contrary to phosphatidylcholine, it is concentrated with phosphatidylserine in the cell membrane's inner leaflet. In the visualization, all enzymes that are dark green in colour are membrane-localized. The first pathway synthesizes phosphatidylethanolamine from ethanolamine via the Kennedy pathway. First, the cytosol-localized enzyme choline/ethanolamine kinase catalyzes the conversion of choline into phosphocholine. Second, choline-phosphate cytidylyltransferase, localized to the endoplasmic reticulum membrane, catalyzes the conversion of phosphocholine to CDP-choline. Last, choline/ethanolaminephosphotransferase catalyzes phosphatidylcholine biosynthesis from CDP-choline. It requires either magnesium or manganese ions as cofactors. Phosphatidylethanolamine is also synthesized from phosphatidylserine at the mitochondrial inner membrane by phosphatidylserine decarboxylase. Phosphatidylserine, itself, is synthesized using a base-exchange reaction with phosphatidylcholine. This reaction is catalyzed by phosphatidylserine synthase which is located in the endoplasmic reticulum membrane.

Reactions:
1. Ethanolamine + Adenosine triphosphate => Adenosine diphosphate + Hydrogen Ion + O-Phosphoethanolamine; enzyme: Choline kinase alpha (Chka); EC 2.7.1.82
2. Cytidine triphosphate + O-Phosphoethanolamine => CDP-Ethanolamine + Pyrophosphate; enzyme: Ethanolamine-phosphate cytidylyltransferase (Pcyt2); EC 2.7.7.14
3. CDP-Ethanolamine + DG(20:3(8Z,11Z,14Z)/22:5(4Z,7Z,10Z,13Z,16Z)/0:0) => Cytidine monophosphate + PE(20:3(8Z,11Z,14Z)/22:5(4Z,7Z,10Z,13Z,16Z)); enzyme: Choline/ethanolaminephosphotransferase 1 (Cept1)
4. Transport: PE(20:3(8Z,11Z,14Z)/22:5(4Z,7Z,10Z,13Z,16Z)) [Endoplasmic Reticulum Membrane] => PE(20:3(8Z,11Z,14Z)/22:5(4Z,7Z,10Z,13Z,16Z)) [Mitochondrial Inner Membrane]
5. PC(20:3(8Z,11Z,14Z)/22:5(4Z,7Z,10Z,13Z,16Z)) + L-Serine => Choline + PS(20:3(8Z,11Z,14Z)/22:5(4Z,7Z,10Z,13Z,16Z)); enzyme: Phosphatidylserine synthase 1 (Ptdss1); EC 2.7.8.-
6. Transport: PS(20:3(8Z,11Z,14Z)/22:5(4Z,7Z,10Z,13Z,16Z)) [Endoplasmic Reticulum Membrane] => PS(20:3(8Z,11Z,14Z)/22:5(4Z,7Z,10Z,13Z,16Z)) [Mitochondrial Inner Membrane]
7. PS(20:3(8Z,11Z,14Z)/22:5(4Z,7Z,10Z,13Z,16Z)) => PE(20:3(8Z,11Z,14Z)/22:5(4Z,7Z,10Z,13Z,16Z)) + Carbon dioxide; enzyme: Phosphatidylserine decarboxylase proenzyme, mitochondrial (Pisd)

Linked pathways:
Phosphatidylcholine Biosynthesis via PC(20:3(8Z,11Z,14Z)/22:5(4Z,7Z,10Z,13Z,16Z))

Proteins:
Phosphatidylserine synthase 1 (Ptdss1, Q99LH2); Ethanolamine-phosphate cytidylyltransferase (Pcyt2, Q922E4); Choline kinase alpha (Chka, O54804); Choline/ethanolaminephosphotransferase 1 (Cept1, Q8BGS7); Phosphatidylserine decarboxylase proenzyme, mitochondrial (Pisd, Q8BSF4)

Metabolites:
Adenosine diphosphate; Adenosine triphosphate; CDP-Ethanolamine; Carbon dioxide; Choline; Cytidine monophosphate; Cytidine triphosphate; DG(20:3(8Z,11Z,14Z)/22:5(4Z,7Z,10Z,13Z,16Z)/0:0); Ethanolamine; Hydrogen Ion; L-Serine; O-Phosphoethanolamine; PC(20:3(8Z,11Z,14Z)/22:5(4Z,7Z,10Z,13Z,16Z)); PE(20:3(8Z,11Z,14Z)/22:5(4Z,7Z,10Z,13Z,16Z)); PS(20:3(8Z,11Z,14Z)/22:5(4Z,7Z,10Z,13Z,16Z)); Pyrophosphate

References:
PMID 19468303, PMID 15489334, PMID 15161093, PMID 21183079, PMID 10432300, PMID 16141072, PMID 6862014